GCA_900537995.1 (dienerlab/2026_strain_course): streptomycin biosynthesis
Organism: an organism or community that the file does not name
6 reactions and 4 genes.

1. CTP:alpha-D-glucose-1-phosphate cytidylyltransferase (rxn00702_c0), EC 2.7.7.33
   Glucose-1-phosphate + CTP <-> PPi + CDP-glucose  (cytosol)
   Genes: LR027880_1_779

2. alpha-D-Glucose 1-phosphate 1,6-phosphomutase (rxn00704_c0), EC 5.4.2.2
   Glucose-1-phosphate <-> D-glucose-6-phosphate  (cytosol)
   Genes: LR027880_1_1061 or LR027880_1_3388

3. D-Ribose 1,5-phosphomutase (rxn00778_c0), EC 5.4.2.2
   Ribose 1-phosphate <-> ribose-5-phosphate  (cytosol)
   Genes: LR027880_1_1061 or LR027880_1_1668 or LR027880_1_3388

4. alpha-D-Hexose 1-phosphate 1,6-phosphomutase (rxn02379_c0), EC 5.4.2.2
   alpha-D-Hexose 1-phosphate <-> alpha-D-Hexose 6-phosphate  (cytosol)
   Genes: LR027880_1_1061 or LR027880_1_3388

5. alpha-D-glucose 1,6-phosphomutase (rxn12204_c0), EC 5.4.2.2
   Glucose-1-phosphate <-> beta-D-Glucose 6-phosphate  (cytosol)
   Genes: LR027880_1_1061 or LR027880_1_3388

6. D-Ribose 1,5-phosphomutase (rxn15115_c0), EC 5.4.2.2
   Ribose 1-phosphate <-> alpha-D-Ribose 5-phosphate  (cytosol)
   Genes: LR027880_1_1061 or LR027880_1_1668 or LR027880_1_3388